Gut microbiome atlas model msp_1578c: genome-scale metabolic model of Bacteroides oleiciplenus (metagenomic species pangenome msp_1578c)
An automatically built model of a metagenomic species pangenome from the Human Gut Microbiome Atlas. It has no gene rules.

The model has 1731 reactions, 1728 metabolites and 0 genes. Metabolites by compartment: cytosol 1576, boundary 151, extracellularC 1.
The model file names no subsystems; reactions are grouped by the subsystem or pathway that their identifiers have in BiGG, VMH, KEGG or MetaCyc, so a group may be only a fragment of its pathway.

Subsystems (reactions, genes):
- Reactions with no subsystem: 515, 0
- Transport: 162, 0
- Exchange and demand reactions: 142, 0
- Purine metabolism: 59, 0
- Pyrimidine metabolism: 46, 0
- Arginine and proline metabolism: 28, 0
- Porphyrin and chlorophyll metabolism: 26, 0
- Fatty acid biosynthesis: 26, 0
- Cysteine and methionine metabolism: 22, 0
- Glycine, serine and threonine metabolism: 22, 0
- Pentose and glucuronate interconversions: 22, 0
- Glycolysis / Gluconeogenesis: 21, 0
- Amino sugar and nucleotide sugar metabolism: 20, 0
- Metabolism of xenobiotics by cytochrome P450: 20, 0
- Alanine, aspartate and glutamate metabolism: 19, 0
- One carbon pool by folate: 17, 0
- Pentose phosphate pathway: 17, 0
- Starch and sucrose metabolism: 16, 0
- Lysine biosynthesis: 16, 0
- Phenylalanine, tyrosine and tryptophan biosynthesis: 16, 0
- Valine, leucine and isoleucine degradation: 16, 0
- Fructose and mannose metabolism: 16, 0
- Histidine metabolism: 16, 0
- Aminoacyl-tRNA biosynthesis: 16, 0
- Terpenoid backbone biosynthesis: 15, 0
- Nicotinate and nicotinamide metabolism: 14, 0
- Citrate cycle (TCA cycle): 14, 0
- Galactose metabolism: 14, 0
- Pantothenate and CoA biosynthesis: 13, 0
- Ubiquinone and other terpenoid-quinone biosynthesis: 13, 0
- Lipopolysaccharide biosynthesis: 12, 0
- Riboflavin metabolism: 11, 0
- Vitamin B6 metabolism: 11, 0
- Valine, leucine and isoleucine biosynthesis: 11, 0
- Tyrosine metabolism: 11, 0
- Drug metabolism - other enzymes: 11, 0
- Tryptophan metabolism: 10, 0
- Glycerolipid metabolism: 10, 0
- Glycerophospholipid metabolism: 10, 0
- Pyruvate metabolism: 9, 0
- Propanoate metabolism: 9, 0
- Fatty Acid Degradation: 9, 0
- Glutathione metabolism: 8, 0
- Streptomycin biosynthesis: 8, 0
- Glyoxylate and dicarboxylate metabolism: 8, 0
- Thiamine metabolism: 8, 0
- Phenylalanine metabolism: 8, 0
- Butanoate metabolism: 8, 0
- Primary bile acid biosynthesis: 8, 0
- Peptidoglycan biosynthesis: 7, 0
- Sphingolipid metabolism: 6, 0
- Chloroalkane and chloroalkene degradation: 6, 0
- Methane metabolism: 5, 0
- Steroid hormone biosynthesis: 5, 0
- Selenocompound metabolism: 5, 0
- Carotenoid biosynthesis: 5, 0
- Drug metabolism - cytochrome P450: 5, 0
- Biotin metabolism: 4, 0
- Inositol phosphate metabolism: 4, 0
- Folate biosynthesis: 4, 0
- Benzoate degradation: 4, 0
- Chlorocyclohexane and chlorobenzene degradation: 4, 0
- Nitrogen metabolism: 3, 0
- D-Alanine metabolism: 3, 0
- Sulfur metabolism: 3, 0
- Phosphonate and phosphinate metabolism: 3, 0
- Carbon fixation in photosynthetic organisms: 3, 0
- beta-Alanine metabolism: 3, 0
- D-Glutamine and D-glutamate metabolism: 3, 0
- Arachidonic acid metabolism: 3, 0
- Lysine degradation: 3, 0
- Flavone and flavonol biosynthesis: 3, 0
- Lipoic acid metabolism: 3, 0
- alpha-Linolenic acid metabolism: 3, 0
- Nitrotoluene degradation: 3, 0
- Retinol metabolism: 3, 0
- Tropane, piperidine and pyridine alkaloid biosynthesis: 2, 0
- Taurine and hypotaurine metabolism: 2, 0
- Synthesis and degradation of ketone bodies: 2, 0
- L-idonate degradation: 2, 0
- C5-Branched dibasic acid metabolism: 2, 0
- Cyanoamino acid metabolism: 2, 0
- Ascorbate and aldarate metabolism: 2, 0
- Penicillin and cephalosporin biosynthesis: 2, 0
- Phenylpropanoid biosynthesis: 2, 0
- Butirosin and neomycin biosynthesis: 2, 0
- Polyketide sugar unit biosynthesis: 2, 0
- glycine betaine biosynthesis IV (from glycine): 2, 0
- D-Arginine and D-ornithine metabolism: 2, 0
- (aminomethyl)phosphonate degradation: 1, 0
- pyruvate fermentation to acetate and lactate I: 1, 0
- superoxide radicals degradation: 1, 0
- glucose and glucose-1-phosphate degradation: 1, 0
- S-methyl-5-thio-alpha-D-ribose 1-phosphate degradation II: 1, 0
- pentose phosphate pathway (oxidative branch) I: 1, 0
- beta-alanine biosynthesis II: 1, 0
- glycerol degradation V: 1, 0
- choline-O-sulfate degradation: 1, 0
- succinoglycan biosynthesis: 1, 0
- D-arabinose degradation II: 1, 0
- sedoheptulose bisphosphate bypass: 1, 0
- homospermidine biosynthesis: 1, 0
- L-lysine biosynthesis I: 1, 0
- phenylmercury acetate degradation: 1, 0
- methylglyoxal degradation VI: 1, 0
- superpathway of seleno-compound metabolism: 1, 0
- lactose degradation II: 1, 0
- Aminobenzoate degradation: 1, 0
- acetyl-CoA fermentation to butanoate II: 1, 0
- Limonene and pinene degradation: 1, 0
- Biosynthesis of ansamycins: 1, 0
- Caprolactam degradation: 1, 0
- colanic acid building blocks biosynthesis: 1, 0
- kojibiose degradation: 1, 0
- long-chain fatty acid activation: 1, 0
- N-Glycan biosynthesis: 1, 0
- Ether lipid metabolism: 1, 0
- Glycosphingolipid biosynthesis - ganglio series: 1, 0
- UREA CYCLE: 1, 0
- Biosynthesis of unsaturated fatty acids: 1, 0
- superpathway of cytosolic glycolysis (plants), pyruvate dehydrogenase and TCA cycle: 1, 0
- superpathway of branched chain amino acid biosynthesis: 1, 0
- spermine and spermidine degradation I: 1, 0
- superpathway of phospholipid biosynthesis I (bacteria): 1, 0
- Fluorobenzoate degradation: 1, 0
- sulfide oxidation III (persulfide dioxygenase): 1, 0
- ketogluconate metabolism: 1, 0
- ATP biosynthesis: 1, 0
- L-leucine degradation I: 1, 0

Biomass reaction Biomass_Bacteria: 54.613 H2O + 59.98 ATP + 0.001787 NAD + 4.5e-05 NADH + 0.000335 NADPH + 0.000112 NADP + 0.000168 CoA + 0.01128 NH3 + 0.000223 FAD + 0.000223 Pyridoxal phosphate + 0.000223 S-Adenosyl-L-methionine + 0.000279 Acetyl-CoA + 0.2557 L-Glutamate + 0.000223 Heme + 0.003008 Mn2+ + 0.5953 Glycine + 0.003008 Zn2+ + 0.4991 L-Alanine + 0.2091 GTP + 0.3334 L-Lysine + 0.2342 L-Aspartate + 0.000223 GSH + 0.00376 Sulfate + 0.2874 L-Arginine + 0.1298 CTP + 0.2557 L-Glutamine + 0.2097 L-Serine + 0.000223 TPP + 0.003008 Cu2+ + 0.1493 L-Methionine + 0.1401 UTP + 0.004512 Ca2+ + 0.05523 L-Tryptophan + 0.18 L-Phenylalanine + 0.134 L-Tyrosine + 3.1e-05 Malonyl-CoA + 9.8e-05 Succinyl-CoA + 0.08899 L-Cysteine + 0.000223 Tetrahydrofolate + 0.004512 Cl- + 0.4378 L-Leucine + 0.02481 dATP + 0.03327 Putrescine + 0.0921 L-Histidine + 0.000223 5-10-Methylenetetrahydrofolate + 0.2148 L-Proline + 0.2342 L-Asparagine + 0.003008 Co2+ + 0.4119 L-Valine + 0.2465 L-Threonine + 0.000223 10-Formyltetrahydrofolate + 0.000223 Chorismate + 0.000223 Riboflavin + 0.02561 dGTP + 0.007519 Mg + 0.006744 Spermidine + 0.2823 L-Isoleucine + 0.000223 5-Methyltetrahydrofolate + 0.02561 dCTP + 0.02481 TTP + 0.000223 Siroheme + 5.5e-05 Bactoprenyl diphosphate + 0.006767 Fe2+ + 0.006767 fe3 + 0.001345 two linked disacharide tripeptide murein units (uncrosslinked, middle of chain) + 0.000605 two disacharide linked murein units, tripeptide crosslinked tetrapeptide (A2pm->D-ala) (middle of chain) + 0.005381 two linked disacharide tetrapeptide murein units (uncrosslinked, middle of chain) + 0.005448 two disacharide linked murein units, tetrapeptide corsslinked tetrapeptide (A2pm->D-ala) (middle of chain) + 0.000673 three disacharide linked murein units (tetrapeptide crosslinked tetrapeptide (A2pm->D-ala) & tetrapeptide corsslinked tetrapeptide (A2pm->D-ala)) (middle of chain) => 59.81 ADP + 58.8062 Phosphate + 0.7498 PPi + 59.81 H+ + Biomass